Pyruvate metabolism - Arthrobacter sp. PGP41
KEGG pathway arth00620
Organism: Arthrobacter sp. PGP41 (Prokaryotes > Bacteria > Actinomycetota > Arthrobacter)
The steps and any description are KEGG's general ones. This genome's genes are matched to them by orthology.
Class: Metabolism > Carbohydrate metabolism

## Pyruvate oxidation, pyruvate => acetyl-CoA (module M00307, complete in this genome)
1) Pyruvate + Thiamin diphosphate => 2-(alpha-Hydroxyethyl)thiamine diphosphate. Pyruvate + Thiamin diphosphate <=> 2-(alpha-Hydroxyethyl)thiamine diphosphate + CO2 (R00014, EC 1.2.4.1). Catalysed by pyruvate dehydrogenase E1 component: aceE (C3B78_11910).
2) 2-(alpha-Hydroxyethyl)thiamine diphosphate + Enzyme N6-(lipoyl)lysine <=> [Dihydrolipoyllysine-residue acetyltransferase] S-acetyldihydrolipoyllysine + Thiamin diphosphate (R03270, EC 1.2.4.1). Catalysed by pyruvate dehydrogenase E1 component: aceE.
3) [Dihydrolipoyllysine-residue acetyltransferase] S-acetyldihydrolipoyllysine <=> Acetyl-CoA + Enzyme N6-(dihydrolipoyl)lysine. Acetyl-CoA + Enzyme N6-(dihydrolipoyl)lysine <=> CoA + [Dihydrolipoyllysine-residue acetyltransferase] S-acetyldihydrolipoyllysine (R02569, EC 2.3.1.12). Catalysed by pyruvate dehydrogenase E2 component (dihydrolipoyllysine-residue acetyltransferase): C3B78_04620, sucB (C3B78_07645), C3B78_08675, C3B78_08945.
- Alternative to steps 1-3: Pyruvate => Acetyl-CoA. Pyruvate + CoA + NAD+ <=> Acetyl-CoA + CO2 + NADH + H+ (R00209, EC 1.2.1.104). Catalysed by pyruvate dehydrogenase E1 component: aceE; dihydrolipoyl dehydrogenase: lpdA (C3B78_07650); pyruvate dehydrogenase E2 component (dihydrolipoyllysine-residue acetyltransferase): C3B78_04620, sucB, C3B78_08675, C3B78_08945.
4) Enzyme N6-(dihydrolipoyl)lysine <=> Enzyme N6-(lipoyl)lysine. Enzyme N6-(dihydrolipoyl)lysine + NAD+ <=> Enzyme N6-(lipoyl)lysine + NADH + H+ (R07618, EC 1.8.1.4). Catalysed by dihydrolipoyl dehydrogenase: lpdA.

## Phosphate acetyltransferase-acetate kinase pathway, acetyl-CoA => acetate (module M00579, complete in this genome)
1) Acetyl-CoA <=> Acetyl phosphate. Acetyl-CoA + Orthophosphate <=> CoA + Acetyl phosphate (R00230, EC 2.3.1.8). Catalysed by phosphate acetyltransferase: C3B78_15940.
2) Acetyl phosphate <=> Acetate. ATP + Acetate <=> ADP + Acetyl phosphate (R00315, EC 2.7.2.1). Catalysed by acetate kinase: C3B78_15930.

## Further reactions
- Phosphoenolpyruvate => Oxaloacetate. Orthophosphate + Oxaloacetate <=> H2O + Phosphoenolpyruvate + CO2 (R00345, EC 4.1.1.31). Catalysed by phosphoenolpyruvate carboxylase: C3B78_02985.
- Pyruvate <=> Phosphoenolpyruvate. ATP + Pyruvate + H2O <=> AMP + Phosphoenolpyruvate + Orthophosphate (R00199, EC 2.7.9.2). Catalysed by pyruvate, water dikinase: C3B78_08940, C3B78_11150, C3B78_17600.
- Phosphoenolpyruvate => Pyruvate. ATP + Pyruvate <=> ADP + Phosphoenolpyruvate (R00200, EC 2.7.1.40). Catalysed by pyruvate kinase: pyk (C3B78_08070).
- Acetyl phosphate => Acetate. Acetyl phosphate + H2O <=> Acetate + Orthophosphate (R00317, EC 3.6.1.7). Catalysed by acylphosphatase: C3B78_04255.
- Acetate <=> Acetyl-CoA. ATP + Acetate + CoA <=> ADP + Acetyl-CoA + Orthophosphate (R00229, EC 6.2.1.13). Catalysed by acetate---CoA ligase (ADP-forming): C3B78_08620.
- Acetate <=> Acetyl adenylate. ATP + Acetate <=> Diphosphate + Acetyl adenylate (R00316, EC 6.2.1.1). Catalysed by acetyl-CoA synthetase: acs (C3B78_16540).
- Acetyl adenylate <=> Acetyl-CoA. Acetyl adenylate + CoA <=> AMP + Acetyl-CoA (R00236, EC 6.2.1.1). Catalysed by acetyl-CoA synthetase: acs.
- Acetyl-CoA => Acetoacetyl-CoA. 2 Acetyl-CoA <=> CoA + Acetoacetyl-CoA (R00238, EC 2.3.1.9). Catalysed by acetyl-CoA C-acetyltransferase: C3B78_02505, C3B78_08565, C3B78_09940, C3B78_10095, C3B78_14300.
- (S)-Malate <=> Pyruvate. (S)-Malate + NAD+ <=> Pyruvate + CO2 + NADH + H+ (R00214, EC 1.1.1.38). Catalysed by malate dehydrogenase (oxaloacetate-decarboxylating): C3B78_16735, C3B78_18865.
- Pyruvate => Oxaloacetate. ATP + Pyruvate + HCO3- <=> ADP + Orthophosphate + Oxaloacetate (R00344, EC 6.4.1.1). Catalysed by pyruvate carboxylase: C3B78_07355.
- Pyruvate => Acetate. Pyruvate + Ubiquinone + H2O <=> Acetate + Ubiquinol + CO2 (R03145, EC 1.2.5.1). Catalysed by pyruvate dehydrogenase (quinone): C3B78_03480.
- Acetyl-CoA => Malonyl-CoA. ATP + Acetyl-CoA + HCO3- <=> ADP + Orthophosphate + Malonyl-CoA (R00742, EC 6.4.1.2). Catalysed by acetyl-CoA/propionyl-CoA/long-chain acyl-CoA carboxylase, biotin carboxylase, biotin carboxyl carrier protein: C3B78_00840, C3B78_06115.
- Acetyl-CoA => alpha-Isopropylmalate. alpha-Isopropylmalate + CoA <=> Acetyl-CoA + 3-Methyl-2-oxobutanoic acid + H2O (R01213, EC 2.3.3.13). Catalysed by 2-isopropylmalate synthase: leuA (C3B78_10455).
- (R)-Lactate => Pyruvate. (R)-Lactate + Acceptor <=> Pyruvate + Reduced acceptor (R00297, EC 1.1.99.6). Catalysed by D-lactate dehydrogenase: C3B78_15725.
- Phosphoenolpyruvate => Pyruvate. Nucleoside triphosphate + Pyruvate <=> NDP + Phosphoenolpyruvate (R02320, EC 2.7.1.40). Catalysed by pyruvate kinase: pyk.
- Oxaloacetate <=> Phosphoenolpyruvate. GTP + Oxaloacetate <=> GDP + Phosphoenolpyruvate + CO2 (R00431, EC 4.1.1.32). Catalysed by phosphoenolpyruvate carboxykinase (GTP): C3B78_03250.
- Oxaloacetate <=> Phosphoenolpyruvate. ITP + Oxaloacetate <=> IDP + Phosphoenolpyruvate + CO2 (R00726, EC 4.1.1.32). Catalysed by phosphoenolpyruvate carboxykinase (GTP): C3B78_03250.
- (S)-Malate <=> Fumarate. (S)-Malate <=> Fumarate + H2O (R01082, EC 4.2.1.2). Catalysed by fumarate hydratase, class II: aspA (C3B78_05785).
- (S)-Malate <=> Oxaloacetate. (S)-Malate + FAD <=> Oxaloacetate + FADH2 (R01257, EC 1.1.5.4). Catalysed by malate dehydrogenase (quinone): C3B78_12305.
- (S)-Lactate <=> Pyruvate. (S)-Lactate + NAD+ <=> Pyruvate + NADH + H+ (R00703, EC 1.1.1.27). Catalysed by L-lactate dehydrogenase: C3B78_18805.
- Ethanol <=> Acetaldehyde. Ethanol + NADP+ <=> Acetaldehyde + NADPH + H+ (R00746, EC 1.1.1.2). Catalysed by alcohol dehydrogenase (NADP+): C3B78_12705, C3B78_16975.
- Acetaldehyde <=> Acetate. Acetaldehyde + NADP+ + H2O <=> Acetate + NADPH + H+ (R00711, EC 1.2.1.-). Catalysed by aldehyde dehydrogenase: C3B78_14735.
- Ethanol <=> Acetaldehyde. Ethanol + NAD+ <=> Acetaldehyde + NADH + H+ (R00754, EC 1.1.1.1). Catalysed by alcohol dehydrogenase, propanol-preferring: C3B78_11130, C3B78_14730.

## Other genes on the map
- C3B78_16400: alpha-hydroxy-acid oxidizing enzyme K29125
- C3B78_02865: malate synthase
- aceB (C3B78_15755): malate synthase
- C3B78_16740: malate synthase

## Modules complete in this genome
- Phosphate acetyltransferase-acetate kinase pathway, acetyl-CoA => acetate (M00579)
- Pyruvate oxidation, pyruvate => acetyl-CoA (M00307)
